# Fructose and mannose metabolism - Pseudarthrobacter sp. So.54
KEGG pathway psso00051
Organism: Pseudarthrobacter sp. So.54 (Prokaryotes > Bacteria > Actinomycetota > Pseudarthrobacter)
Derived from the reference map by orthology, which does not show that the pathway is active here.
Only part of this genome's gene assignments is listed here.
Class: Metabolism > Carbohydrate metabolism

Reactions
- D-Fructose 6-phosphate => D-Fructose 1,6-bisphosphate. ATP + D-Fructose 6-phosphate <=> ADP + D-Fructose 1,6-bisphosphate (R00756, EC 2.7.1.11). Catalysed by ATP-dependent phosphofructokinase / diphosphate-dependent phosphofructokinase: ACOM2C_08460.
- D-Fructose 6-phosphate <=> D-Fructose 1,6-bisphosphate. Diphosphate + D-Fructose 6-phosphate <=> Orthophosphate + D-Fructose 1,6-bisphosphate (R00764, EC 2.7.1.90). Catalysed by ATP-dependent phosphofructokinase / diphosphate-dependent phosphofructokinase: ACOM2C_08460.
- D-Fructose 1,6-bisphosphate <=> D-Glyceraldehyde 3-phosphate. D-Fructose 1,6-bisphosphate <=> Glycerone phosphate + D-Glyceraldehyde 3-phosphate (R01068, EC 4.1.2.13). Catalysed by fructose-bisphosphate aldolase, class II: fbaA (ACOM2C_14540).
- D-Fructose 1-phosphate <=> Glycerone phosphate + D-Glyceraldehyde (R02568, EC 4.1.2.13). Catalysed by fructose-bisphosphate aldolase, class II: fbaA.
